AGORA2 Bacillus cereus BAG1O 3: Terpenoid backbone biosynthesis
Organism: Bacillus cereus BAG1O 3
18 reactions and 21 genes.

1. 1-deoxy-D-xylulose 5-phosphate synthase, EC 4.1.3.37
   Glyceraldehyde 3-phosphate + H+ + Pyruvate -> CO2 + 1-deoxy-D-xylulose 5-phosphate  (cytosol)
   Genes: 1053169.3.715.peg

2. 1-deoxy-D-xylulose reductoisomerase, reversible, EC 1.1.1.267
   1-deoxy-D-xylulose 5-phosphate + H+ + NADPH <-> 2-C-methyl-D-erythritol 4-phosphate + NADP+  (cytosol)
   Genes: (ICA_RS05355 or ICA_RS07840) or (WP_000790380.1 or WP_016512536.1)

3. 2-C-methyl-D-erythritol 4-phosphate cytidylyltransferase, EC 2.7.7.60
   2-C-methyl-D-erythritol 4-phosphate + CTP + H+ -> 4-(cytidine 5-diphospho)-2-C-methyl-D-erythritol + Diphosphate  (cytosol)
   Genes: ICA_RS24490 or WP_016513349.1

4. 4-(cytidine 5-diphospho)-2-C-methyl-D-erythritol kinase, EC 2.7.1.148
   4-(cytidine 5-diphospho)-2-C-methyl-D-erythritol + ATP -> 2-phospho-4-(cytidine 5-diphospho)-2-C-methyl-D-erythritol + ADP + H+  (cytosol)
   Genes: ICA_RS22325

5. 2-C-methyl-D-erythritol 2,4-cyclodiphosphate synthase, EC 4.6.1.12
   2-phospho-4-(cytidine 5-diphospho)-2-C-methyl-D-erythritol -> 2-C-methyl-D-erythritol 2,4-cyclodiphosphate + CMP  (cytosol)
   Genes: ICA_RS24485 or WP_000488386.1

6. 2C-methyl-D-erythritol 2,4 cyclodiphosphate dehydratase, EC 1.17.7.1
   2-C-methyl-D-erythritol 2,4-cyclodiphosphate + NADH -> 1-hydroxy-2-methyl-2-(E)-butenyl 4-diphosphate + H2O + NAD+  (cytosol)
   Genes: ICA_RS03025

7. 1-hydroxy-2-methyl-2-(E)-butenyl 4-diphosphate reductase (dmpp), EC 1.17.1.2
   1-hydroxy-2-methyl-2-(E)-butenyl 4-diphosphate + H+ + NADH -> Dimethylallyl diphosphate + H2O + NAD+  (cytosol)
   Genes: WP_000706657.1 or ICA_RS02980

8. 4-hydroxy-3-methylbut-2-enyl diphosphate reductase (NADP), reversible, EC 1.17.1.2
   1-hydroxy-2-methyl-2-(E)-butenyl 4-diphosphate + H+ + NADPH <-> Dimethylallyl diphosphate + H2O + NADP+  (cytosol)
   Genes: WP_000706657.1 or ICA_RS02980

9. dimethylallyl-diphosphate:leachianone-G 2-dimethylallyltransferase
   Dimethylallyl diphosphate + Leachianone G <-> Diphosphate + Sophoraflavanone G  (cytosol)
   Genes: ICA_RS06010

10. dimethylallyl-diphosphate:naringenin 8-dimethylallyltransferase
   Dimethylallyl diphosphate + Naringenin <-> Flavaprenin + Diphosphate  (cytosol)
   Genes: ICA_RS08575 or ICA_RS00165 or WP_000536369.1

11. 1-hydroxy-2-methyl-2-(E)-butenyl 4-diphosphate reductase (ipdp), EC 1.17.1.2
   1-hydroxy-2-methyl-2-(E)-butenyl 4-diphosphate + H+ + NADH -> H2O + Isopentenyl diphosphate + NAD+  (cytosol)
   Genes: WP_000706657.1 or ICA_RS02980

12. geranylgeranyltranstransferase, EC 2.5.1.81
   2-trans,6-trans,10-trans-geranylgeranyl diphosphate(3-) + Isopentenyl diphosphate -> all-trans-Pentaprenyl diphosphate + Diphosphate  (cytosol)
   Genes: (ICA_RS16755 or WP_000776079.1) or ICA_RS16765

13. trans-pentaprenyltranstransferase, EC 2.5.1.90
   Isopentenyl diphosphate + all-trans-Pentaprenyl diphosphate -> all-trans-Hexaprenyl diphosphate + Diphosphate  (cytosol)
   Genes: (WP_000776079.1 or ICA_RS16755) or ICA_RS16765

14. trans-hexaprenyltranstransferase, EC 2.5.1.30
   all-trans-Hexaprenyl diphosphate + Isopentenyl diphosphate -> all-trans-Heptaprenyl diphosphate + Diphosphate  (cytosol)
   Genes: (WP_000776079.1 or ICA_RS16755) and ICA_RS16765

15. all-trans-Heptaprenyltransferase, EC 2.5.1.90
   all-trans-Heptaprenyl diphosphate + Isopentenyl diphosphate -> all-trans-Octaprenyl diphosphate + Diphosphate  (cytosol)

16. prenyl transferase, EC 2.5.1.30
   Farnesyl diphosphate + 4 Isopentenyl diphosphate -> all-trans-Heptaprenyl diphosphate + 4 Diphosphate  (cytosol)

17. isopentenyl-diphosphateNAD(P)+ oxidoreductase, EC 1.17.1.2
   1-hydroxy-2-methyl-2-(E)-butenyl 4-diphosphate + H+ + NADPH -> H2O + Isopentenyl diphosphate + NADP+  (cytosol)
   Genes: WP_000706657.1 or ICA_RS02980

18. S-prenyl-L-cysteine:oxygen oxidoreductase
   H2O + O2 + Prenyl-L-cysteine -> L-cysteine + Hydrogen peroxide + Prenal  (cytosol)
   Genes: WP_016513028.1